AGORA2 Klebsiella pneumoniae subsp pneumoniae KPNIH23: Naphthalene degradation
Organism: Klebsiella pneumoniae subsp pneumoniae KPNIH23
5 reactions and 3 genes.
Reactions are grouped by the subsystem they have in other AGORA2 strains.

1. salicylate,NADH:oxygen oxidoreductase (HSNOOX), EC 1.14.13.1
   4-Hydroxymethylsalicylate + 2 proton + Nicotinamide adenine dinucleotide - reduced + O2 => 4-Hydroxymethylcatechol + Carbon dioxide + Water + Nicotinamide adenine dinucleotide  (cytoplasm)
   Genes: KPNIH23_RS24470
   MetaNetX MNXR74932

2. salicylate,NADH:oxygen oxidoreductase (MCREAOOX), EC 1.14.13.1
   2 proton + m-Cresotic acid + Nicotinamide adenine dinucleotide - reduced + O2 => 4-Methylcatechol + Carbon dioxide + Water + Nicotinamide adenine dinucleotide  (cytoplasm)
   Genes: KPNIH23_RS24470
   MetaNetX MNXR60327

3. Spore photoproduct lyase (EC 4.1.99.-) (NP2MSUCCS)
   2-Methylnaphthalene + Fumarate => Naphthyl-2-methyl-succinic acid  (cytoplasm)
   Genes: WP_002916855.1
   MetaNetX MNXR74911

4. Acetyl-CoA:acetoacetyl-CoA transferase, alpha subunit (EC 2.8.3.8) (SNCOAT), EC 2.8.3.-
   Naphthyl-2-methyl-succinic acid + Succinyl-CoA <=> Naphthyl-2-methyl-succinyl-CoA + Succinate  (cytoplasm)
   Genes: KPNIH23_RS24300 and KPNIH23_RS24300
   MetaNetX MNXR74912

5. salicylate,NADH:oxygen oxidoreductase (SNOOX), EC 1.14.13.1
   3-Methylsalicylate + 2 proton + Nicotinamide adenine dinucleotide - reduced + O2 => 3-Methylcatechol + Carbon dioxide + Water + Nicotinamide adenine dinucleotide  (cytoplasm)
   Genes: KPNIH23_RS24470
   MetaNetX MNXR60320

Genes: KPNIH23_RS24470, WP_002916855.1, KPNIH23_RS24300